Pathway: Inositol phosphate metabolism - Thermosynechococcus sp. CL-1
KEGG pathway thec00562
Organism: Thermosynechococcus sp. CL-1 (Prokaryotes > Bacteria > Cyanobacteriota > Thermosynechococcus)
Derived from the reference map by orthology, which does not show that the pathway is active here.
Only part of this genome's gene assignments is listed here.
Class: Metabolism > Carbohydrate metabolism

## Reactions
* Glycerone phosphate => D-Glyceraldehyde 3-phosphate. D-Glyceraldehyde 3-phosphate <=> Glycerone phosphate (R01015, EC 5.3.1.1). Catalysed by triosephosphate isomerase (TIM): FFX45_01370.
